Path2Models BMID000000141247: Synthesis and degradation of ketone bodies
Organism: Cupriavidus necator (strain ATCC 17699 / H16 / DSM 428 / Stanier 337)
4 reactions and 37 genes.
The model assigns no subsystems; reactions are grouped by the KEGG pathway of their KEGG reaction, so a group may be only a fragment of its pathway. Arrows are two-way because the pipeline did not curate directions.

reaction | equation | compartment | EC | gene rule | PMID
(R)-3-Hydroxybutanoate:NAD+ oxidoreductase | (R)-3-hydroxybutanoate + NAD(+) <=> H(+) + NADH(2-) + acetoacetate | intracellular | 1.1.1.30 | H16_A1334 or H16_A1814 or MetaCyc_GJUJ_1331_MONOMER or MetaCyc_GJUJ_1786_MONOMER | -
(S)-3-hydroxy-3-methylglutaryl-CoA acetoacetate-lyase (acetyl-CoA-forming) | acetoacetate + acetyl-CoA(4-) <=> (3S)-3-hydroxy-3-methylglutaryl-CoA(5-) | intracellular | 4.1.3.4 | H16_A0186 or H16_A1235 or H16_A1547 or H16_A2385 or H16_B0615 or H16_B2494 or MetaCyc_GJUJ_6194_MONOMER or MetaCyc_GJUJ_186_MONOMER or MetaCyc_GJUJ_1232_MONOMER or MetaCyc_GJUJ_1544_MONOMER or MetaCyc_GJUJ_2353_MONOMER | -
succinyl-CoA:acetoacetate CoA-transferase | acetoacetate + succinyl-CoA(5-) <=> acetoacetyl-CoA(4-) + succinate(2-) | intracellular | 2.8.3.5 | H16_A1331 or H16_A1332 | -
Acetyl-CoA:acetyl-CoA C-acetyltransferase | CoA + acetoacetyl-CoA(4-) <=> 2 acetyl-CoA(4-) | intracellular | 2.3.1.16, 2.3.1.9 | H16_A0170 or H16_A0867 or H16_A0868 or H16_A0872 or H16_A1297 or H16_A1438 or H16_A1445 or H16_A1528 or H16_A1713 or H16_A1720 or H16_A1887 or H16_A2148 or H16_B0380 or H16_B0381 or H16_B0406 or H16_B0662 or H16_B0668 or H16_B0759 or H16_B1369 or H16_B1771 | -